NT5042 (franciscozorrilla/melanie_screen_GEMs): Aromatic Compound degradation
Organism: an organism or community that the file does not name
13 reactions.
The model file names no subsystems; reactions are grouped by the subsystem or pathway that their identifiers have in BiGG, VMH, KEGG or MetaCyc, so a group may be only a fragment of its pathway.

- ATP + Coenzyme A + 4 H+ + Benzoate → AMP + Diphosphate + Benzoyl-CoA in the cytosol. Benzoate CoA ligase (EC 6.2.1.25), no gene assigned.
- Coenzyme A + 4 H+ + O-Succinylbenzoyl-CoA ⇌ Succinyl-CoA + Benzoyl-CoA in the cytosol. Benzoylsuccinyl-CoA thiolase, no gene assigned.
- 6 H+ [periplasm] + Benzoyl-CoA [cytosol] + Ferredoxin (reduced form 4:2) [cytosol] ⇌ 4 H+ [cytosol] + Cyclohexa-1,5-dienecarbonyl-CoA [cytosol] + Ferredoxin (oxidized form 4:2) [cytosol]. BenzoylCoA reductase (Ech associated, periplasm) 6 protons, no gene assigned.
- H2O + Cyclohexa-1,5-dienecarbonyl-CoA ⇌ 6-Hydroxycyclohex-1-ene-1-carboxyl-CoA in the cytosol. Cyclohexa-1,5-dienecarbonyl-CoA hydro-lyase (EC 4.2.1.100), no gene assigned.
- Nicotinamide adenine dinucleotide + 6-Hydroxycyclohex-1-ene-1-carboxyl-CoA ⇌ 5 H+ + Nicotinamide adenine dinucleotide - reduced + 6-oxocyclohex-1-ene-1-carboxyl-CoA in the cytosol. 6-hydroxycyclohex-1-ene-1-carbonyl CoA dehydrogenase (EC 1.1.1.368), no gene assigned.
- 4-Hydroxybenzoate + Succinyl-CoA ⇌ Succinate + 4 hydroxybenoyl CoA in the cytosol. Succinyl:4-hydroxybenzoate CoA transferase, no gene assigned.
- 6 H+ + 4 hydroxybenoyl CoA + Ferredoxin (reduced form 4:2) → H2O + Benzoyl-CoA + Ferredoxin (oxidized form 4:2) in the cytosol. 4-hydroxybenzoylCoA reducatse, no gene assigned.
- Nicotinamide adenine dinucleotide + 3-Hydroxypimelyl-CoA ⇌ H+ + Nicotinamide adenine dinucleotide - reduced + 3-Oxopimeloyl-CoA in the cytosol. 3-hydroxypimeloyl-CoA dehydrogenase (EC 1.1.1.35), no gene assigned.
- Coenzyme A + 3-Oxopimeloyl-CoA ⇌ Acetyl-CoA + 5 H+ + Glutaryl-CoA in the cytosol. Oxopimelylcoa:glutarylcoa acyltransferase (EC 2.3.1.16), no gene assigned.
- 3-Hydroxypimelyl-CoA → 4 H+ + 2 H2O + 6-oxocyclohex-1-ene-1-carboxyl-CoA in the cytosol. 6-oxo-cyclohex-1-ene-carbonyl-CoA hydrolase (EC 3.7.1.21), no gene assigned.
- H2O + P-Cresol + 2 Periplasmic cytochromes c type oxidized → 2 H+ + 4-Hydroxy-benzyl alcohol + 2 Periplasmic cytochromes c type - reduced in the periplasm. P-cresol methylhydroxylase (membrane bound, enzyme), no gene assigned.
- Menaquinone 8 [cytosol] + 4-Hydroxy-benzyl alcohol [periplasm] → Menaquinol 8 [cytosol] + 4-Hydroxybenzaldehyde [periplasm]. P-cresol methylhydroxylase / 4-hydroxybenzyl alcohol dehydrogenase(membrane bound, enzyme), no gene assigned.
- H2O + Nicotinamide adenine dinucleotide + 4-Hydroxybenzaldehyde → 4-Hydroxybenzoate + 2 H+ + Nicotinamide adenine dinucleotide - reduced in the cytosol. VNDH 2 (EC 1.2.1.64), no gene assigned.